One subsystem of AGORA2 Escherichia coli APEC O78, a genome-scale metabolic model of Escherichia coli APEC O78, version 2.01: 9 reactions and 19 genes.

reaction | equation | compartment | EC | gene rule | PMID
N-acetylglutamate synthase | Acetyl-CoA + L-glutamate → N-acetyl-L-glutamate(2-) + CoA + H+ | cytosol | 2.3.1.1 | 1274814.3.3627_1.peg | -
Acetylornithine deacetylase, reversible | N(2)-acetyl-L-ornithine + H2O ⇌ Acetate + Ornithine | cytosol | 3.5.1.14, 3.5.1.16 | 1274814.3.2136_14.peg or 1274814.3.2574_10.peg or 1274814.3.3461_14.peg or 1274814.3.4211_8.peg | -
Glycine Amidinotransferase, Cytosolic | L-arginine + Glycine ⇌ guanidinoacetic acid + Ornithine | cytosol | 2.1.4.1 | APECO78_RS16685 or APECO78_RS00520 or APECO78_RS03620 or APECO78_RS08120 | -
ornithine carbamoyltransferase | Carbamoyl phosphate + Ornithine ⇌ L-citrulline + H+ + phosphate | cytosol | 2.1.3.3 | 1274814.3.453_21.peg | -
Ornithine Decarboxylase | H+ + Ornithine → CO2 + Putrescine | cytosol | 4.1.1.17 | (WP_001372249.1 or WP_000839748.1 or APECO78_RS19330 or APECO78_RS07230) or (WP_001120707.1 or APECO78_RS18555) | -
Spermidine Synthase | S-Adenosylmethioninamine + Putrescine → 5-Methylthioadenosine + H+ + Spermidine | cytosol | 2.5.1.16 | APECO78_RS04190 | -
N-acetyl-g-glutamyl-phosphate reductase | 2-acetamido-5-oxopentanoate + NADP+ + phosphate ⇌ N-acetyl-L-gamma-glutamyl phosphate(3-) + H+ + NADPH | cytosol | 1.2.1.38 | 1274814.3.115.peg | -
L-Glutamate 5-Semialdehyde Dehydratase (Spontaneous) | L-Glutamate 5-semialdehyde → 1-Pyrroline-5-carboxylate + H2O + H+ | cytosol | - | - | -
L-Glutamine:Pyruvate Aminotransferase | L-glutamine + Pyruvate → 2-oxoglutaramate + L-alanine | cytosol | 2.6.1.15 | WP_000069231.1 | -

Genes: 1274814.3.3627_1.peg, 1274814.3.2136_14.peg, 1274814.3.2574_10.peg, 1274814.3.3461_14.peg, 1274814.3.4211_8.peg, 1274814.3.115.peg, APECO78_RS16685, APECO78_RS00520, APECO78_RS03620, APECO78_RS08120, 1274814.3.453_21.peg, WP_001372249.1, WP_000839748.1, APECO78_RS19330, APECO78_RS07230, WP_001120707.1, APECO78_RS18555, APECO78_RS04190, WP_000069231.1

Subsystem: Urea cycle